Lysosome - Mannheimia haemolytica USDA-ARS-USMARC-184
KEGG pathway mhat04142
Organism: Mannheimia haemolytica USDA-ARS-USMARC-184 (Prokaryotes > Bacteria > other Gammaproteobacteria > Mannheimia)
Genes are placed on KEGG's reference pathway by orthology. The organism may not use every step.
Class: Cellular Processes > Transport and catabolism

Lysosomes are membrane-delimited organelles in animal cells serving as the cell's main digestive compartment to which all sorts of macromolecules are delivered for degradation. They contain more than 40 hydrolases in an acidic environment (pH of about 5). After synthesis in the ER, lysosomal enzymes are decorated with mannose-6-phosphate residues, which are recognized by mannose-6-phosphate receptors in the trans-Golgi network. They are packaged into clathrin-coated vesicles and are transported to late endosomes. Substances for digestion are acquired by the lysosomes via a series of processes including endocytosis, phagocytosis, and autophagy.

## Genes
  B824_14130: sialidase [K01186; EC 3.2.1.18]
  B824_24130: alpha-L-fucosidase [K01206; EC 3.2.1.51]
